A KEGG organism pathway
Organism: Staphylococcus aureus subsp. aureus SA268 (CA-MRSA) (Prokaryotes > Bacteria > Bacilli > Staphylococcus)
Derived from the reference map by orthology, which does not show that the pathway is active here.

Genes
  tarO (SA268_0698): putative glycosyl transferase [K02851; EC 2.7.8.33, 2.7.8.35]

Name of this pathway: O-Antigen repeat unit biosynthesis - Staphylococcus aureus subsp. aureus SA268 (CA-MRSA)
KEGG pathway saug00542
Class: Metabolism > Glycan biosynthesis and metabolism
